One subsystem of Path2Models BMID000000141012, a genome-scale metabolic model of Aeromonas hydrophila subsp. hydrophila (strain ATCC 7966 / NCIB 9240): 3 reactions and 2 genes.
The model assigns no subsystems; reactions are grouped by the KEGG pathway of their KEGG reaction, so a group may be only a fragment of its pathway. Arrows are two-way because the pipeline did not curate directions.

1. Digalactosylceramide galactohydrolase, EC 3.2.1.22
   H2O + lactosyl-N-acylsphingosine ⇌ D-galactosyl-N-acylsphingosine + D-galactopyranose  (intracellular)
   Genes: AHA_RS09575

2. R06099, EC 3.2.1.23
   H2O + lactosyl-N-acylsphingosine ⇌ beta-D-glucosyl-(1<->1)-ceramide + D-galactopyranose  (intracellular)
   Genes: AHA_RS20715

3. UDP-galactose:beta-D-glucosyl-(1<->1)-ceramide beta-1,4-galactosyltransferase, EC 2.4.1.274, 2.4.1.275
   H(+) + UDP + lactosyl-N-acylsphingosine ⇌ beta-D-glucosyl-(1<->1)-ceramide + UDP-alpha-D-galactose  (intracellular)
   Genes: AHA_RS20715

Genes: AHA_RS09575, AHA_RS20715

Subsystem: Sphingolipid metabolism